2676752.3 (emmamglass/bacterialvaginosis_interactions): Streptomycin biosynthesis
Organism: Bifidobacteriaceae bacterium NR044
3 reactions and 3 genes.
The model file names no subsystems; reactions are grouped by the subsystem or pathway that their identifiers have in BiGG, VMH, KEGG or MetaCyc, so a group may be only a fragment of its pathway.
Identifiers like gvh:HMPREF9231_0053 are KEGG genes, often of other species, which seem to stand in for this genome's matching genes.

reaction | equation | compartment | EC | gene rule | PMID
Hexokinase | D-Glucose + ATP ⇌ ADP + H+ + D-glucose-6-phosphate | cytosol | 2.7.1.1, 2.7.1.2 | gvh:HMPREF9231_0053 | -
1D-myo-inositol-3-phosphate lyase (isomerizing) | 6-O-phosphonato-alpha-D-glucopyranose → Inositol 3-phosphate | cytosol | 5.5.1.4 | gva:HMPREF0424_1276 | -
Myo-Inositol-1(Or 4)-Monophosphatase | Inositol 3-phosphate + H2O → Phosphate + L-Inositol | cytosol | 3.1.3.25 | gva:HMPREF0424_0896 | -